One subsystem of 1207470.4 (emmamglass/PATHGENN), a genome-scale metabolic model of Streptococcus pyogenes M1 476: 5 reactions and 7 genes.
The model file names no subsystems; reactions are grouped by the subsystem or pathway that their identifiers have in BiGG, VMH, KEGG or MetaCyc, so a group may be only a fragment of its pathway.
Identifiers like spz:M5005_Spy0152 are KEGG genes, often of other species, which seem to stand in for this genome's matching genes.

- L-ribulose-5-phosphate <=> L-Xylulose 5-phosphate in the cytosol. Ribulose Phosphate 3 Epimerase (EC 5.-.-.-, 5.1.3.1, 5.1.3.22), encoded by spz:M5005_Spy0152 or sula:BFU36_07145.
- UTP + Glucose-1-phosphate <=> UDP-glucose + PPi in the cytosol. GALU (EC 2.7.7.9), encoded by spy:SPy_2202 or spy:SPy_0224.
- 3-keto-L-gulonate-6-phosphate + H+ => CO2 + L-Xylulose 5-phosphate in the cytosol. 3-dehydro-L-gulonate-6-phosphate carboxy-lyase (EC 4.1.1.85), encoded by spz:M5005_Spy0151.
- L-ribulose-5-phosphate <=> D-Xylulose5-phosphate in the cytosol. L-ribulose-5-phosphate 4-epimerase (EC 5.1.3.4), encoded by spy:SPy_0179.
- NAD + 2-keto-3-deoxygluconate <=> 2,5-Diketo-3-deoxy-D-gluconate + NADH + H+ in the cytosol. 2-Dehydro-3-deoxy-D-gluconate:NAD+ 5-oxidoreductase (EC 1.1.1.125, 1.1.1.127), encoded by saga:M5M_08075.

Subsystem: Pentose and glucuronate interconversions